Cell Envelope Biosynthesis in an organism or community that the file does not name
Subsystem of bin6.mdl (vicru93/Community-scale-metabolic-modelling-in-AD), a genome-scale metabolic model of an organism or community that the file does not name. It holds 7 reactions and 6 genes.
The model file names no subsystems; reactions are grouped by the subsystem or pathway that their identifiers have in BiGG, VMH, KEGG or MetaCyc, so a group may be only a fragment of its pathway.

1. acyl-[acyl-carrier-protein] synthetase  (n-C16:1), EC 6.2.1.20
   ATP + ACP + hexadecenoate → PPi + AMP + 2 H+ + Hexadecenoyl-ACP  (cytosol)
   Genes: bin6_SPAdes_re-assembly_contigs.fa_assembly.RAST.CDS.352_mRNA and bin6_SPAdes_re-assembly_contigs.fa_assembly.RAST.CDS.352
   MetaNetX MNXR135718

2. 3-hydroxyacyl-[acyl-carrier-protein] dehydratase (n-C12:1), EC 4.2.1.61
   (R)-3-hydroxy-cis-dodec-5-enoyl-[acyl-carrier protein] ⇌ H2O + trans-3-cis-5-dodecenoyl-[acyl-carrier protein]  (cytosol)
   Genes: bin6_SPAdes_re-assembly_contigs.fa_assembly.RAST.CDS.346_mRNA and bin6_SPAdes_re-assembly_contigs.fa_assembly.RAST.CDS.346
   MetaNetX MNXR94878

3. laurate-[acyl-carrier-protein] ligase, EC 6.2.1.20
   ATP + ddca + ACP → PPi + AMP + H+ + Dodecanoyl-ACP  (cytosol)
   Genes: bin6_SPAdes_re-assembly_contigs.fa_assembly.RAST.CDS.352_mRNA and bin6_SPAdes_re-assembly_contigs.fa_assembly.RAST.CDS.352
   MetaNetX MNXR117984

4. 3-hydroxyacyl-[acyl-carrier-protein] dehydratase (n-C18:0), EC 4.2.1.61
   R-3-Hydroxyoctadecanoyl-acyl-carrierprotein- ⇌ H2O + trans-octadec-2-enoyl-[acyl-carrier protein]  (cytosol)
   Genes: bin6_SPAdes_re-assembly_contigs.fa_assembly.RAST.CDS.346_mRNA and bin6_SPAdes_re-assembly_contigs.fa_assembly.RAST.CDS.346

5. enoyl-[acyl-carrier-protein] reductase (NADH) (n-C18:0), EC 1.3.1.9
   NADH + H+ + trans-octadec-2-enoyl-[acyl-carrier protein] ⇌ NAD + Octadecanoyl-ACP  (cytosol)
   Genes: bin6_SPAdes_re-assembly_contigs.fa_assembly.RAST.CDS.777 and bin6_SPAdes_re-assembly_contigs.fa_assembly.RAST.CDS.351
   MetaNetX MNXR135785

6. acyl-[acyl-carrier-protein] synthetase  (n-C14:1), EC 6.2.1.20
   ATP + ACP + tetradecenoate → PPi + AMP + 2 H+ + Tetradecenoyl-ACP  (cytosol)
   Genes: bin6_SPAdes_re-assembly_contigs.fa_assembly.RAST.CDS.352_mRNA and bin6_SPAdes_re-assembly_contigs.fa_assembly.RAST.CDS.352
   MetaNetX MNXR135716

7. 3-hydroxyacyl-[acyl-carrier-protein] dehydratase (n-C14:1), EC 4.2.1.61
   (R)-3-hydroxy-cis-myristol-7-eoyl-[acyl-carrier protein] ⇌ H2O + trans-3-cis-7-myristoleoyl-[acyl-carrier protein]  (cytosol)
   Genes: bin6_SPAdes_re-assembly_contigs.fa_assembly.RAST.CDS.346_mRNA and bin6_SPAdes_re-assembly_contigs.fa_assembly.RAST.CDS.346
   MetaNetX MNXR94880